Cholesterol biosynthesis 1 (Bloch pathway) in Homo sapiens
Subsystem of ecModel_batch (SysBioChalmers/EnzymeConstrained_humanModels), a genome-scale metabolic model of Homo sapiens. It holds 46 reactions and 19 genes.

reaction | equation | compartment | EC | gene rule | PMID
HMR_1440No1: (No1) | 2 H+ [cytosol] + HMG-CoA [cytosol] + 2 NADPH [cytosol] + 0.012077 prot_P04035 [extracellular] -> (R)-mevalonate [cytosol] + CoA [cytosol] + 2 NADP+ [cytosol] | several | - | HMGCR | -
HMR_1445No1: (No1) | (R)-mevalonate [cytosol] + ATP [cytosol] + 1.2684e-05 prot_Q03426 [extracellular] -> (R)-5-phosphomevalonate [cytosol] + ADP [cytosol] + H+ [cytosol] | several | - | MVK | -
HMR_1448_REVNo1: (reversible) (No1) | (R)-5-phosphomevalonate [cytosol] + ATP [cytosol] + 8.1699e-05 prot_Q15126 [extracellular] -> (R)-5-diphosphomevalonate [cytosol] + ADP [cytosol] | several | - | PMVK | -
HMR_1448No1: (No1) | (R)-5-diphosphomevalonate [cytosol] + ADP [cytosol] + 7.1225e-05 prot_Q15126 [extracellular] -> (R)-5-phosphomevalonate [cytosol] + ATP [cytosol] | several | - | PMVK | -
arm_HMR_1454: (arm) | isopentenyl-pPP -> pmet_HMR_1454 | cytosol | - | IDI1 or IDI2 | -
HMR_1454No1: (No1) | pmet_HMR_1454 [cytosol] + 0.00052809 prot_Q13907 [extracellular] -> dimethylallyl-PP [cytosol] | several | - | IDI1 | -
HMR_1454No2: (No2) | pmet_HMR_1454 [cytosol] + 0.00052809 prot_Q9BXS1 [extracellular] -> dimethylallyl-PP [cytosol] | several | - | IDI2 | -
HMR_1465No1: (No1) | PPi [cytosol] + presqualene-PP [cytosol] + 8.4175e-05 prot_P37268 [extracellular] -> 2 farnesyl-PP [cytosol] | several | - | FDFT1 | -
HMR_1465_REVNo1: (reversible) (No1) | 2 farnesyl-PP [cytosol] + 8.4175e-05 prot_P37268 [extracellular] -> PPi [cytosol] + presqualene-PP [cytosol] | several | - | FDFT1 | -
HMR_1467No1: (No1) | H+ [cytosol] + NADPH [cytosol] + presqualene-PP [cytosol] + 0.00058113 prot_P37268 [extracellular] -> NADP+ [cytosol] + PPi [cytosol] + squalene [cytosol] | several | - | FDFT1 | -
HMR_1470No1: (No1) | H+ [cytosol] + NADPH [cytosol] + O2 [cytosol] + squalene [cytosol] + 0.015179 prot_Q14534 [extracellular] -> H2O [cytosol] + NADP+ [cytosol] + squalene 2,3-oxide [cytosol] | several | - | SQLE | -
HMR_1473No1: (No1) | squalene 2,3-oxide [cytosol] + 6.8144e-05 prot_P48449 [extracellular] -> lanosterol [cytosol] | several | - | LSS | -
HMR_1477No1: (No1) | H+ [cytosol] + lanosterol [cytosol] + NADPH [cytosol] + O2 [cytosol] + 0.044092 prot_Q16850 [extracellular] -> 4,4-dimethyl-14alpha-hydroxymethyl-5alpha-cholesta-8,24-dien-3beta-ol [cytosol] + H2O [cytosol] + NADP+ [cytosol] | several | - | CYP51A1 | -
HMR_1478No1: (No1) | 4,4-dimethyl-14alpha-hydroxymethyl-5alpha-cholesta-8,24-dien-3beta-ol [cytosol] + H+ [cytosol] + NADPH [cytosol] + O2 [cytosol] + 0.044092 prot_Q16850 [extracellular] -> 4,4-dimethyl-14alpha-formyl-5alpha-cholesta-8,24-dien-3beta-ol [cytosol] + 2 H2O [cytosol] + NADP+ [cytosol] | several | - | CYP51A1 | -
HMR_1479No1: (No1) | 4,4-dimethyl-14alpha-formyl-5alpha-cholesta-8,24-dien-3beta-ol [cytosol] + NADPH [cytosol] + O2 [cytosol] + 0.044092 prot_Q16850 [extracellular] -> 4,4-dimethyl-5alpha-cholesta-8,14,24-trien-3beta-ol [cytosol] + formate [cytosol] + H2O [cytosol] + NADP+ [cytosol] | several | - | CYP51A1 | -
arm_HMR_1484: (arm) | 4,4-dimethyl-5alpha-cholesta-8,14,24-trien-3beta-ol + H+ + NADPH -> pmet_HMR_1484 | cytosol | - | LBR or TM7SF2 | -
HMR_1484No1: (No1) | pmet_HMR_1484 [cytosol] + 0.00429 prot_Q14739 [extracellular] -> 14-demethyllanosterol [cytosol] + NADP+ [cytosol] | several | - | LBR | -
arm_HMR_1490: (arm) | 14-demethyllanosterol + H+ + NADPH + O2 -> pmet_HMR_1490 | cytosol | - | MSMO1 or FAXDC2 | -
HMR_1490No1: (No1) | pmet_HMR_1490 [cytosol] + 1.177e-05 prot_Q15800 [extracellular] -> 4alpha-hydroxymethyl-4beta-methyl-5alpha-cholesta-8,24-dien-3beta-ol [cytosol] + H2O [cytosol] + NADP+ [cytosol] | several | - | MSMO1 | -
arm_HMR_1493: (arm) | 4alpha-hydroxymethyl-4beta-methyl-5alpha-cholesta-8,24-dien-3beta-ol + H+ + NADPH + O2 -> pmet_HMR_1493 | cytosol | - | MSMO1 or FAXDC2 | -
HMR_1493No1: (No1) | 1.177e-05 prot_Q15800 [extracellular] + pmet_HMR_1493 [cytosol] -> 4alpha-formyl-4beta-methyl-5alpha-cholesta-8,24-dien-3beta-ol [cytosol] + 2 H2O [cytosol] + NADP+ [cytosol] | several | - | MSMO1 | -
arm_HMR_1494: (arm) | 4alpha-formyl-4beta-methyl-5alpha-cholesta-8,24-dien-3beta-ol + H+ + NADPH + O2 -> pmet_HMR_1494 | cytosol | - | MSMO1 or FAXDC2 | -
HMR_1494No1: (No1) | 1.177e-05 prot_Q15800 [extracellular] + pmet_HMR_1494 [cytosol] -> 4alpha-carboxy-4beta-methyl-5alpha-cholesta-8,24-dien-3beta-ol [cytosol] + H2O [cytosol] + NADP+ [cytosol] | several | - | MSMO1 | -
HMR_1495No1: (No1) | 4alpha-carboxy-4beta-methyl-5alpha-cholesta-8,24-dien-3beta-ol [cytosol] + NADP+ [cytosol] + 1.1067e-06 prot_Q15738 [extracellular] -> 3-keto-4-methylzymosterol [cytosol] + CO2 [cytosol] + H+ [cytosol] + NADPH [cytosol] | several | - | NSDHL | -
HMR_1500No1: (No1) | 3-keto-4-methylzymosterol [cytosol] + 3 H+ [cytosol] + NADP+ [cytosol] + 4.7893e-05 prot_P56937 [extracellular] -> 4alpha-methylzymosterol [cytosol] + NADPH [cytosol] | several | - | HSD17B7 | -
arm_HMR_1502: (arm) | 4alpha-methylzymosterol + H+ + NADPH + O2 -> pmet_HMR_1502 | cytosol | - | MSMO1 or FAXDC2 | -
HMR_1502No1: (No1) | 1.177e-05 prot_Q15800 [extracellular] + pmet_HMR_1502 [cytosol] -> 4alpha-hydroxymethyl-5alpha-cholesta-8,24-dien-3beta-ol [cytosol] + H2O [cytosol] + NADP+ [cytosol] | several | - | MSMO1 | -
arm_HMR_1503: (arm) | 4alpha-hydroxymethyl-5alpha-cholesta-8,24-dien-3beta-ol + H+ + NADPH + O2 -> pmet_HMR_1503 | cytosol | - | MSMO1 or FAXDC2 | -
HMR_1503No1: (No1) | 1.177e-05 prot_Q15800 [extracellular] + pmet_HMR_1503 [cytosol] -> 4alpha-formyl-5alpha-cholesta-8,24-dien-3beta-ol [cytosol] + 2 H2O [cytosol] + NADP+ [cytosol] | several | - | MSMO1 | -
arm_HMR_1504: (arm) | 4alpha-formyl-5alpha-cholesta-8,24-dien-3beta-ol + H+ + NADPH + O2 -> pmet_HMR_1504 | cytosol | - | MSMO1 or FAXDC2 | -
HMR_1504No1: (No1) | 1.177e-05 prot_Q15800 [extracellular] + pmet_HMR_1504 [cytosol] -> 4alpha-carboxy-5alpha-cholesta-8,24-dien-3beta-ol [cytosol] + H2O [cytosol] + NADP+ [cytosol] | several | - | MSMO1 | -
HMR_1505No1: (No1) | 4alpha-carboxy-5alpha-cholesta-8,24-dien-3beta-ol [cytosol] + NADP+ [cytosol] + 1.1067e-06 prot_Q15738 [extracellular] -> 5alpha-cholesta-8,24-dien-3-one [cytosol] + CO2 [cytosol] + H+ [cytosol] + NADPH [cytosol] | several | - | NSDHL | -
HMR_1509No1: (No1) | 5alpha-cholesta-8,24-dien-3-one [cytosol] + H+ [cytosol] + NADPH [cytosol] + 0.00038052 prot_P56937 [extracellular] -> NADP+ [cytosol] + zymosterol [cytosol] | several | - | HSD17B7 | -
HMR_1512No1: (No1) | zymosterol [cytosol] + 0.00065669 prot_Q15125 [extracellular] -> 5alpha-cholesta-7,24-dien-3beta-ol [cytosol] | several | - | EBP | -
HMR_1516No1: (No1) | 5alpha-cholesta-7,24-dien-3beta-ol [cytosol] + H+ [cytosol] + NADPH [cytosol] + O2 [cytosol] + 0.00079365 prot_O75845 [extracellular] -> 7-dehydrodesmosterol [cytosol] + 2 H2O [cytosol] + NADP+ [cytosol] | several | - | SC5D | -
HMR_1519No1: (No1) | 7-dehydrodesmosterol [cytosol] + H+ [cytosol] + NADPH [cytosol] + 0.50547 prot_Q9UBM7 [extracellular] -> desmosterol [cytosol] + NADP+ [cytosol] | several | - | DHCR7 | -
HMR_1526No1: (No1) | desmosterol [cytosol] + H+ [cytosol] + NADPH [cytosol] + 0.0016244 prot_Q15392 [extracellular] -> cholesterol [cytosol] + NADP+ [cytosol] | several | - | DHCR24 | -
HMR_1504No2: (No2) | 1.177e-05 prot_Q96IV6 [extracellular] + pmet_HMR_1504 [cytosol] -> 4alpha-carboxy-5alpha-cholesta-8,24-dien-3beta-ol [cytosol] + H2O [cytosol] + NADP+ [cytosol] | several | - | FAXDC2 | -
HMR_1503No2: (No2) | 1.177e-05 prot_Q96IV6 [extracellular] + pmet_HMR_1503 [cytosol] -> 4alpha-formyl-5alpha-cholesta-8,24-dien-3beta-ol [cytosol] + 2 H2O [cytosol] + NADP+ [cytosol] | several | - | FAXDC2 | -
HMR_1502No2: (No2) | 1.177e-05 prot_Q96IV6 [extracellular] + pmet_HMR_1502 [cytosol] -> 4alpha-hydroxymethyl-5alpha-cholesta-8,24-dien-3beta-ol [cytosol] + H2O [cytosol] + NADP+ [cytosol] | several | - | FAXDC2 | -
HMR_1500_REVNo1: (reversible) (No1) | 4alpha-methylzymosterol [cytosol] + NADPH [cytosol] + 0.00038052 prot_P56937 [extracellular] -> 3-keto-4-methylzymosterol [cytosol] + 3 H+ [cytosol] + NADP+ [cytosol] | several | - | HSD17B7 | -
HMR_1496No1: (No1) | 4alpha-carboxy-4beta-methyl-5alpha-cholesta-8,24-dien-3beta-ol [cytosol] + NAD+ [cytosol] + 1.5288e-07 prot_Q15738 [extracellular] -> 3-keto-4-methylzymosterol [cytosol] + CO2 [cytosol] + H+ [cytosol] + NADH [cytosol] | several | - | NSDHL | -
HMR_1494No2: (No2) | 1.177e-05 prot_Q96IV6 [extracellular] + pmet_HMR_1494 [cytosol] -> 4alpha-carboxy-4beta-methyl-5alpha-cholesta-8,24-dien-3beta-ol [cytosol] + H2O [cytosol] + NADP+ [cytosol] | several | - | FAXDC2 | -
HMR_1493No2: (No2) | 1.177e-05 prot_Q96IV6 [extracellular] + pmet_HMR_1493 [cytosol] -> 4alpha-formyl-4beta-methyl-5alpha-cholesta-8,24-dien-3beta-ol [cytosol] + 2 H2O [cytosol] + NADP+ [cytosol] | several | - | FAXDC2 | -
HMR_1490No2: (No2) | pmet_HMR_1490 [cytosol] + 1.177e-05 prot_Q96IV6 [extracellular] -> 4alpha-hydroxymethyl-4beta-methyl-5alpha-cholesta-8,24-dien-3beta-ol [cytosol] + H2O [cytosol] + NADP+ [cytosol] | several | - | FAXDC2 | -
HMR_1484No2: (No2) | pmet_HMR_1484 [cytosol] + 0.00429 prot_O76062 [extracellular] -> 14-demethyllanosterol [cytosol] + NADP+ [cytosol] | several | - | TM7SF2 | -